Biosynthesis of amino acids - Blautia obeum
KEGG pathway rob01230
Organism: Blautia obeum (Prokaryotes > Bacteria > Clostridia > Blautia)
Derived from the reference map by orthology, which does not show that the pathway is active here.
Class: Pathway map

[Valine/isoleucine biosynthesis, pyruvate => valine / 2-oxobutanoate => isoleucine (module M00019, complete in this genome)]
Step 1: Pyruvate => (S)-2-Acetolactate. (S)-2-Acetolactate + CO2 <=> 2 Pyruvate (R00226, EC 2.2.1.6). Catalysed by acetolactate synthase I/II/III large subunit: CK5_01700, CK5_23580; acetolactate synthase I/III small subunit: CK5_05920, CK5_31310.
Step 2: (S)-2-Acetolactate <=> 3-Hydroxy-3-methyl-2-oxobutanoic acid (R05071, EC 1.1.1.86). Catalysed by ketol-acid reductoisomerase: CK5_31300.
Step 3: 3-Hydroxy-3-methyl-2-oxobutanoic acid => (R)-2,3-Dihydroxy-3-methylbutanoate. (R)-2,3-Dihydroxy-3-methylbutanoate + NADP+ <=> 3-Hydroxy-3-methyl-2-oxobutanoic acid + NADPH + H+ (R04440, EC 1.1.1.86). Catalysed by ketol-acid reductoisomerase: CK5_31300.
Alternative to steps 2-3: (S)-2-Acetolactate => (R)-2,3-Dihydroxy-3-methylbutanoate. (R)-2,3-Dihydroxy-3-methylbutanoate + NADP+ <=> (S)-2-Acetolactate + NADPH + H+ (R04439, EC 1.1.1.86). Catalysed by ketol-acid reductoisomerase: CK5_31300.
Step 4: (R)-2,3-Dihydroxy-3-methylbutanoate => 3-Methyl-2-oxobutanoic acid. (R)-2,3-Dihydroxy-3-methylbutanoate <=> 3-Methyl-2-oxobutanoic acid + H2O (R04441, EC 4.2.1.9). Catalysed by dihydroxy-acid dehydratase: CK5_23570.
Step 5: 3-Methyl-2-oxobutanoic acid <=> L-Valine. L-Valine + 2-Oxoglutarate <=> 3-Methyl-2-oxobutanoic acid + L-Glutamate (R01214, EC 2.6.1.42). Catalysed by branched-chain amino acid aminotransferase: CK5_02980.
Step 6: New starting compound: 2-Oxobutanoate => (S)-2-Aceto-2-hydroxybutanoate. Pyruvate + 2-Oxobutanoate <=> (S)-2-Aceto-2-hydroxybutanoate + CO2 (R08648, EC 2.2.1.6). Catalysed by acetolactate synthase I/II/III large subunit: CK5_01700, CK5_23580; acetolactate synthase I/III small subunit: CK5_05920, CK5_31310.
Step 7: (S)-2-Aceto-2-hydroxybutanoate <=> (R)-3-Hydroxy-3-methyl-2-oxopentanoate (R05069, EC 1.1.1.86). Catalysed by ketol-acid reductoisomerase: CK5_31300.
Step 8: (R)-3-Hydroxy-3-methyl-2-oxopentanoate => (R)-2,3-Dihydroxy-3-methylpentanoate. (R)-2,3-Dihydroxy-3-methylpentanoate + NADP+ <=> (R)-3-Hydroxy-3-methyl-2-oxopentanoate + NADPH + H+ (R05068, EC 1.1.1.86). Catalysed by ketol-acid reductoisomerase: CK5_31300.
Step 9: (R)-2,3-Dihydroxy-3-methylpentanoate => (S)-3-Methyl-2-oxopentanoic acid. (R)-2,3-Dihydroxy-3-methylpentanoate <=> (S)-3-Methyl-2-oxopentanoic acid + H2O (R05070, EC 4.2.1.9). Catalysed by dihydroxy-acid dehydratase: CK5_23570.
Step 10: (S)-3-Methyl-2-oxopentanoic acid <=> L-Isoleucine. L-Isoleucine + 2-Oxoglutarate <=> (S)-3-Methyl-2-oxopentanoic acid + L-Glutamate (R02199, EC 2.6.1.42). Catalysed by branched-chain amino acid aminotransferase: CK5_02980.

[Lysine biosynthesis, DAP aminotransferase pathway, aspartate => lysine (module M00527, complete in this genome)]
Step 1: L-Aspartate => 4-Phospho-L-aspartate. ATP + L-Aspartate <=> ADP + 4-Phospho-L-aspartate (R00480, EC 2.7.2.4). Catalysed by aspartate kinase: CK5_09820, CK5_15820.
Step 2: 4-Phospho-L-aspartate => L-Aspartate 4-semialdehyde. L-Aspartate 4-semialdehyde + Orthophosphate + NADP+ <=> 4-Phospho-L-aspartate + NADPH + H+ (R02291, EC 1.2.1.11). Catalysed by aspartate-semialdehyde dehydrogenase: CK5_23820.
Step 3: L-Aspartate 4-semialdehyde => (2S,4S)-4-Hydroxy-2,3,4,5-tetrahydrodipicolinate. L-Aspartate 4-semialdehyde + Pyruvate <=> (2S,4S)-4-Hydroxy-2,3,4,5-tetrahydrodipicolinate + H2O (R10147, EC 4.3.3.7). Catalysed by 4-hydroxy-tetrahydrodipicolinate synthase: CK5_15380, CK5_20060.
Step 4: (2S,4S)-4-Hydroxy-2,3,4,5-tetrahydrodipicolinate => 2,3,4,5-Tetrahydrodipicolinate. 2,3,4,5-Tetrahydrodipicolinate + NAD+ + H2O <=> (2S,4S)-4-Hydroxy-2,3,4,5-tetrahydrodipicolinate + NADH + H+ (R04198, EC 1.17.1.8). Catalysed by 4-hydroxy-tetrahydrodipicolinate reductase: CK5_15390. Alternatively: 2,3,4,5-Tetrahydrodipicolinate + NADP+ + H2O <=> (2S,4S)-4-Hydroxy-2,3,4,5-tetrahydrodipicolinate + NADPH + H+ (R04199, EC 1.17.1.8). Catalysed by 4-hydroxy-tetrahydrodipicolinate reductase: CK5_15390.
Step 5: 2,3,4,5-Tetrahydrodipicolinate => LL-2,6-Diaminoheptanedioate. LL-2,6-Diaminoheptanedioate + 2-Oxoglutarate <=> 2,3,4,5-Tetrahydrodipicolinate + L-Glutamate + H2O (R07613, EC 2.6.1.83). Catalysed by LL-diaminopimelate aminotransferase: CK5_21730, CK5_31360.
Step 6: LL-2,6-Diaminoheptanedioate <=> meso-2,6-Diaminoheptanedioate (R02735, EC 5.1.1.7). Catalysed by diaminopimelate epimerase: CK5_15680, CK5_17160.
Step 7: meso-2,6-Diaminoheptanedioate => L-Lysine. meso-2,6-Diaminoheptanedioate <=> L-Lysine + CO2 (R00451, EC 4.1.1.20). Catalysed by diaminopimelate decarboxylase: CK5_24710.

[Histidine biosynthesis, PRPP => histidine (module M00026, complete in this genome)]
Step 1: 5-Phospho-alpha-D-ribose 1-diphosphate => 1-(5-Phospho-D-ribosyl)-ATP. 1-(5-Phospho-D-ribosyl)-ATP + Diphosphate <=> ATP + 5-Phospho-alpha-D-ribose 1-diphosphate (R01071, EC 2.4.2.17). Catalysed by ATP phosphoribosyltransferase: CK5_26340; ATP phosphoribosyltransferase regulatory subunit: CK5_26330.
Step 2: 1-(5-Phospho-D-ribosyl)-ATP => Phosphoribosyl-AMP. 1-(5-Phospho-D-ribosyl)-ATP + H2O <=> Phosphoribosyl-AMP + Diphosphate (R04035, EC 3.6.1.31). Catalysed by phosphoribosyl-AMP cyclohydrolase / phosphoribosyl-ATP pyrophosphohydrolase: CK5_26370.
Step 3: Phosphoribosyl-AMP => 5-(5-Phospho-D-ribosylaminoformimino)-1-(5-phosphoribosyl)-imidazole-4-carboxamide. Phosphoribosyl-AMP + H2O <=> 5-(5-Phospho-D-ribosylaminoformimino)-1-(5-phosphoribosyl)-imidazole-4-carboxamide (R04037, EC 3.5.4.19). Catalysed by phosphoribosyl-AMP cyclohydrolase / phosphoribosyl-ATP pyrophosphohydrolase: CK5_26370.
Step 4: 5-(5-Phospho-D-ribosylaminoformimino)-1-(5-phosphoribosyl)-imidazole-4-carboxamide <=> N-(5'-Phospho-D-1'-ribulosylformimino)-5-amino-1-(5''-phospho-D-ribosyl)-4-imidazolecarboxamide (R04640, EC 5.3.1.16). Catalysed by phosphoribosylformimino-5-aminoimidazole carboxamide ribotide isomerase: CK5_15420.
Step 5: N-(5'-Phospho-D-1'-ribulosylformimino)-5-amino-1-(5''-phospho-D-ribosyl)-4-imidazolecarboxamide => D-erythro-1-(Imidazol-4-yl)glycerol 3-phosphate. N-(5'-Phospho-D-1'-ribulosylformimino)-5-amino-1-(5''-phospho-D-ribosyl)-4-imidazolecarboxamide + L-Glutamine <=> D-erythro-1-(Imidazol-4-yl)glycerol 3-phosphate + 1-(5'-Phosphoribosyl)-5-amino-4-imidazolecarboxamide + L-Glutamate (R04558, EC 4.3.2.10). Catalysed by imidazole glycerol-phosphate synthase subunit HisF: CK5_23490; imidazole glycerol-phosphate synthase subunit HisH: CK5_23480.
Step 6: D-erythro-1-(Imidazol-4-yl)glycerol 3-phosphate => 3-(Imidazol-4-yl)-2-oxopropyl phosphate. D-erythro-1-(Imidazol-4-yl)glycerol 3-phosphate <=> 3-(Imidazol-4-yl)-2-oxopropyl phosphate + H2O (R03457, EC 4.2.1.19). Catalysed by imidazoleglycerol-phosphate dehydratase: CK5_26360.
Step 7: 3-(Imidazol-4-yl)-2-oxopropyl phosphate => L-Histidinol phosphate. L-Histidinol phosphate + 2-Oxoglutarate <=> 3-(Imidazol-4-yl)-2-oxopropyl phosphate + L-Glutamate (R03243, EC 2.6.1.9). Catalysed by histidinol-phosphate aminotransferase: CK5_16760.
Step 8: L-Histidinol phosphate => L-Histidinol. L-Histidinol phosphate + H2O <=> L-Histidinol + Orthophosphate (R03013, EC 3.1.3.15). Catalysed by histidinol-phosphatase (PHP family): CK5_07070.
Step 9: L-Histidinol => L-Histidinal. L-Histidinol + NAD+ <=> L-Histidinal + NADH + H+ (R03012, EC 1.1.1.23). Catalysed by histidinol dehydrogenase: CK5_26350.
Step 10: L-Histidinal => L-Histidine. L-Histidinal + H2O + NAD+ <=> L-Histidine + NADH + H+ (R01163, EC 1.1.1.23). Catalysed by histidinol dehydrogenase: CK5_26350.

[Glycolysis, core module involving three-carbon compounds (module M00002, complete in this genome)]
Step 1: Glycerone phosphate <=> D-Glyceraldehyde 3-phosphate. D-Glyceraldehyde 3-phosphate <=> Glycerone phosphate (R01015, EC 5.3.1.1). Catalysed by triosephosphate isomerase (TIM): CK5_07100.
Step 2: D-Glyceraldehyde 3-phosphate <=> 3-Phospho-D-glyceroyl phosphate. D-Glyceraldehyde 3-phosphate + Orthophosphate + NAD+ <=> 3-Phospho-D-glyceroyl phosphate + NADH + H+ (R01061, EC 1.2.1.12). Catalysed by glyceraldehyde 3-phosphate dehydrogenase (phosphorylating): CK5_07080.
Step 3: 3-Phospho-D-glyceroyl phosphate <=> 3-Phospho-D-glycerate. ATP + 3-Phospho-D-glycerate <=> ADP + 3-Phospho-D-glyceroyl phosphate (R01512, EC 2.7.2.3). Catalysed by phosphoglycerate kinase: CK5_07090.
Step 4: 3-Phospho-D-glycerate <=> 2-Phospho-D-glycerate. 2-Phospho-D-glycerate <=> 3-Phospho-D-glycerate (R01518, EC 5.4.2.12). Catalysed by 2,3-bisphosphoglycerate-independent phosphoglycerate mutase: CK5_07130.
Step 5: 2-Phospho-D-glycerate <=> Phosphoenolpyruvate. 2-Phospho-D-glycerate <=> Phosphoenolpyruvate + H2O (R00658, EC 4.2.1.11). Catalysed by enolase 1/2/3: CK5_16130, CK5_30190.
Step 6: Phosphoenolpyruvate => Pyruvate. ATP + Pyruvate <=> ADP + Phosphoenolpyruvate (R00200, EC 2.7.1.40). Catalysed by pyruvate kinase: CK5_00340.

[Threonine biosynthesis, aspartate => homoserine => threonine (module M00018, complete in this genome)]
Step 1: L-Aspartate => 4-Phospho-L-aspartate. Reaction R00480 (CK5_09820, CK5_15820), as in step 1 of module M00527.
Step 2: 4-Phospho-L-aspartate => L-Aspartate 4-semialdehyde. Reaction R02291 (CK5_23820), as in step 2 of module M00527.
Step 3: L-Aspartate 4-semialdehyde => L-Homoserine. L-Homoserine + NAD+ <=> L-Aspartate 4-semialdehyde + NADH + H+ (R01773, EC 1.1.1.3). Catalysed by homoserine dehydrogenase: CK5_07110, CK5_15810. Alternatively: L-Homoserine + NADP+ <=> L-Aspartate 4-semialdehyde + NADPH + H+ (R01775, EC 1.1.1.3). Catalysed by homoserine dehydrogenase: CK5_07110, CK5_15810.
Step 4: L-Homoserine => O-Phospho-L-homoserine. ATP + L-Homoserine <=> ADP + O-Phospho-L-homoserine (R01771, EC 2.7.1.39). Catalysed by phosphoserine / homoserine phosphotransferase: CK5_14370.
Step 5: O-Phospho-L-homoserine => L-Threonine. O-Phospho-L-homoserine + H2O <=> L-Threonine + Orthophosphate (R01466, EC 4.2.3.1). Catalysed by threonine synthase: CK5_28950.

[Ornithine biosynthesis, glutamate => ornithine (module M00028, complete in this genome)]
Step 1: L-Glutamate => N-Acetyl-L-glutamate. Acetyl-CoA + L-Glutamate <=> CoA + N-Acetyl-L-glutamate (R00259, EC 2.3.1.1). Catalysed by glutamate N-acetyltransferase / amino-acid N-acetyltransferase: CK5_33240; N-acetylglutamate synthase: CK5_01980.
Step 2: N-Acetyl-L-glutamate => N-Acetyl-L-glutamate 5-phosphate. ATP + N-Acetyl-L-glutamate <=> ADP + N-Acetyl-L-glutamate 5-phosphate (R02649, EC 2.7.2.8). Catalysed by acetylglutamate kinase: CK5_33250.
Step 3: N-Acetyl-L-glutamate 5-phosphate => N-Acetyl-L-glutamate 5-semialdehyde. N-Acetyl-L-glutamate 5-semialdehyde + Orthophosphate + NADP+ <=> N-Acetyl-L-glutamate 5-phosphate + NADPH + H+ (R03443, EC 1.2.1.38). Catalysed by N-acetyl-gamma-glutamyl-phosphate reductase: CK5_33230.
Step 4: N-Acetyl-L-glutamate 5-semialdehyde => N-Acetylornithine. N-Acetylornithine + 2-Oxoglutarate <=> N-Acetyl-L-glutamate 5-semialdehyde + L-Glutamate (R02283, EC 2.6.1.11). Catalysed by acetylornithine/N-succinyldiaminopimelate aminotransferase: CK5_33260.
Step 5: N-Acetylornithine => L-Ornithine. N-Acetylornithine + L-Glutamate <=> L-Ornithine + N-Acetyl-L-glutamate (R02282, EC 2.3.1.35). Catalysed by glutamate N-acetyltransferase / amino-acid N-acetyltransferase: CK5_33240.

[Pentose phosphate pathway, non-oxidative phase, fructose-6P => ribose-5P (module M00007, complete in this genome)]
Step 1: D-Fructose 6-phosphate + D-Glyceraldehyde 3-phosphate <=> D-Erythrose 4-phosphate + D-Xylulose 5-phosphate (R01067, EC 2.2.1.1). Catalysed by transketolase: CK5_02620, CK5_02630.
Step 2: D-Erythrose 4-phosphate + D-Fructose 6-phosphate <=> Sedoheptulose 7-phosphate + D-Glyceraldehyde 3-phosphate. Sedoheptulose 7-phosphate + D-Glyceraldehyde 3-phosphate <=> D-Erythrose 4-phosphate + D-Fructose 6-phosphate (R08575, EC 2.2.1.2). Catalysed by transaldolase: CK5_02610.
Step 3: Sedoheptulose 7-phosphate + D-Glyceraldehyde 3-phosphate <=> D-Ribose 5-phosphate + D-Xylulose 5-phosphate (R01641, EC 2.2.1.1). Catalysed by transketolase: CK5_02620, CK5_02630.
Step 4: D-Xylulose 5-phosphate <=> D-Ribulose 5-phosphate. D-Ribulose 5-phosphate <=> D-Xylulose 5-phosphate (R01529, EC 5.1.3.1). Catalysed by ribulose-phosphate 3-epimerase: CK5_17450, CK5_18930.
Step 5: D-Ribulose 5-phosphate <=> D-Ribose 5-phosphate. D-Ribose 5-phosphate <=> D-Ribulose 5-phosphate (R01056, EC 5.3.1.6). Catalysed by ribose 5-phosphate isomerase B: CK5_12890, CK5_18850, CK5_21130.

[Formaldehyde assimilation, ribulose monophosphate pathway (module M00345, complete in this genome)]
Step 1: D-Ribulose 5-phosphate + Formaldehyde <=> D-arabino-Hex-3-ulose 6-phosphate (R05338, EC 4.1.2.43). Catalysed by 3-hexulose-6-phosphate synthase: CK5_18950.
Step 2: D-arabino-Hex-3-ulose 6-phosphate <=> D-Fructose 6-phosphate (R05339, EC 5.3.1.27). Catalysed by 6-phospho-3-hexuloisomerase: CK5_18940, CK5_18960.
Step 3: D-Fructose 6-phosphate <=> D-Fructose 1,6-bisphosphate. ATP + D-Fructose 6-phosphate <=> ADP + D-Fructose 1,6-bisphosphate (R00756, EC 2.7.1.11). Catalysed by 6-phosphofructokinase 1: CK5_35030; ATP-dependent phosphofructokinase / diphosphate-dependent phosphofructokinase: CK5_02560, CK5_22030, CK5_25190.
Step 4: D-Fructose 1,6-bisphosphate <=> D-Glyceraldehyde 3-phosphate. D-Fructose 1,6-bisphosphate <=> Glycerone phosphate + D-Glyceraldehyde 3-phosphate (R01068, EC 4.1.2.13). Catalysed by fructose-bisphosphate aldolase, class II: CK5_12800, CK5_12820, CK5_21960.

[Serine biosynthesis, glycerate-3P => serine (module M00020, complete in this genome)]
Step 1: 3-Phospho-D-glycerate <=> 3-Phosphonooxypyruvate. 3-Phospho-D-glycerate + NAD+ <=> 3-Phosphonooxypyruvate + NADH + H+ (R01513, EC 1.1.1.95). Catalysed by D-3-phosphoglycerate dehydrogenase / 2-oxoglutarate reductase: CK5_20080, CK5_23600.
Step 2: 3-Phosphonooxypyruvate <=> O-Phospho-L-serine. O-Phospho-L-serine + 2-Oxoglutarate <=> 3-Phosphonooxypyruvate + L-Glutamate (R04173, EC 2.6.1.52). Catalysed by phosphoserine aminotransferase: CK5_23590.
Step 3: O-Phospho-L-serine => L-Serine. O-Phospho-L-serine + H2O <=> L-Serine + Orthophosphate (R00582, EC 3.1.3.3). Catalysed by phosphoserine / homoserine phosphotransferase: CK5_14370.

[Proline biosynthesis, glutamate => proline (module M00015, complete in this genome)]
Step 1: L-Glutamate => L-Glutamyl 5-phosphate. ATP + L-Glutamate <=> ADP + L-Glutamyl 5-phosphate (R00239, EC 2.7.2.11). Catalysed by glutamate 5-kinase: CK5_27800.
Step 2: L-Glutamyl 5-phosphate => L-Glutamate 5-semialdehyde. L-Glutamate 5-semialdehyde + Orthophosphate + NADP+ <=> L-Glutamyl 5-phosphate + NADPH + H+ (R03313, EC 1.2.1.41). Catalysed by glutamate-5-semialdehyde dehydrogenase: CK5_27770.
Step 3: L-Glutamate 5-semialdehyde => (S)-1-Pyrroline-5-carboxylate. L-Glutamate 5-semialdehyde <=> (S)-1-Pyrroline-5-carboxylate + H2O (R03314). Non-enzymatic.
Step 4: (S)-1-Pyrroline-5-carboxylate => L-Proline. L-Proline + NADP+ <=> (S)-1-Pyrroline-5-carboxylate + NADPH + H+ (R01251, EC 1.5.1.2). Catalysed by pyrroline-5-carboxylate reductase: CK5_32780.

[Arginine biosynthesis, ornithine => arginine (module M00844, complete in this genome)]
Step 1: Carbamoyl phosphate + L-Ornithine => L-Citrulline. Carbamoyl phosphate + L-Ornithine <=> Orthophosphate + L-Citrulline (R01398, EC 2.1.3.3). Catalysed by ornithine carbamoyltransferase: CK5_35070.
Step 2: L-Citrulline + L-Aspartate => N-(L-Arginino)succinate. ATP + L-Citrulline + L-Aspartate <=> AMP + Diphosphate + N-(L-Arginino)succinate (R01954, EC 6.3.4.5). Catalysed by argininosuccinate synthase: CK5_33220.
Step 3: N-(L-Arginino)succinate => L-Arginine + Fumarate. N-(L-Arginino)succinate <=> Fumarate + L-Arginine (R01086, EC 4.3.2.1). Catalysed by argininosuccinate lyase: CK5_23810.

[Cysteine biosynthesis, serine => cysteine (module M00021, complete in this genome)]
Step 1: L-Serine => O-Acetyl-L-serine. L-Serine + Acetyl-CoA <=> O-Acetyl-L-serine + CoA (R00586, EC 2.3.1.30). Catalysed by serine O-acetyltransferase: CK5_02860, CK5_28320.
Step 2: O-Acetyl-L-serine + Hydrogen sulfide => L-Cysteine. O-Acetyl-L-serine + Hydrogen sulfide <=> L-Cysteine + Acetate (R00897, EC 2.5.1.47). Catalysed by cysteine synthase: CK5_24170.

[Lysine biosynthesis, succinyl-DAP pathway, aspartate => lysine (module M00016, partly present)]
Step 1: L-Aspartate => 4-Phospho-L-aspartate. Reaction R00480 (CK5_09820, CK5_15820), as in step 1 of module M00527.
Step 2: 4-Phospho-L-aspartate => L-Aspartate 4-semialdehyde. Reaction R02291 (CK5_23820), as in step 2 of module M00527.
Step 3: L-Aspartate 4-semialdehyde => (2S,4S)-4-Hydroxy-2,3,4,5-tetrahydrodipicolinate. Reaction R10147 (CK5_15380, CK5_20060), as in step 3 of module M00527.
Step 4: (2S,4S)-4-Hydroxy-2,3,4,5-tetrahydrodipicolinate => 2,3,4,5-Tetrahydrodipicolinate. Reaction R04198 (CK5_15390), as in step 4 of module M00527. Alternatively: Reaction R04199 (CK5_15390), as in step 4 of module M00527.
Step 5: 2,3,4,5-Tetrahydrodipicolinate => N-Succinyl-2-L-amino-6-oxoheptanedioate. Reaction R04365. No gene is listed for this step.
Step 6: N-Succinyl-2-L-amino-6-oxoheptanedioate => N-Succinyl-LL-2,6-diaminoheptanedioate. N-Succinyl-LL-2,6-diaminoheptanedioate + 2-Oxoglutarate <=> N-Succinyl-2-L-amino-6-oxoheptanedioate + L-Glutamate (R04475, EC 2.6.1.17). Catalysed by acetylornithine/N-succinyldiaminopimelate aminotransferase: CK5_33260.
Step 7: N-Succinyl-LL-2,6-diaminoheptanedioate => LL-2,6-Diaminoheptanedioate. N-Succinyl-LL-2,6-diaminoheptanedioate + H2O <=> Succinate + LL-2,6-Diaminoheptanedioate (R02734, EC 3.5.1.18). Catalysed by succinyl-diaminopimelate desuccinylase: CK5_02750.
Step 8: LL-2,6-Diaminoheptanedioate => meso-2,6-Diaminoheptanedioate. Reaction R02735 (CK5_15680, CK5_17160), as in step 6 of module M00527.
Step 9: meso-2,6-Diaminoheptanedioate => L-Lysine. Reaction R00451 (CK5_24710), as in step 7 of module M00527.

[Methionine biosynthesis, aspartate => homoserine => methionine (module M00017, partly present)]
Step 1: L-Aspartate => 4-Phospho-L-aspartate. Reaction R00480 (CK5_09820, CK5_15820), as in step 1 of module M00527.
Step 2: 4-Phospho-L-aspartate => L-Aspartate 4-semialdehyde. Reaction R02291 (CK5_23820), as in step 2 of module M00527.
Step 3: L-Aspartate 4-semialdehyde => L-Homoserine. Reaction R01773 (CK5_07110, CK5_15810), as in step 3 of module M00018. Alternatively: Reaction R01775 (CK5_07110, CK5_15810), as in step 3 of module M00018.
Step 4: L-Homoserine => O-Succinyl-L-homoserine. Succinyl-CoA + L-Homoserine <=> CoA + O-Succinyl-L-homoserine (R01777, EC 2.3.1.46). Catalysed by homoserine O-succinyltransferase/O-acetyltransferase: CK5_31040.
Step 5: O-Succinyl-L-homoserine => L-Cystathionine. Reaction R03260. No gene is listed for this step.
Step 6: From the product of step 3: L-Homoserine => O-Phospho-L-homoserine. Reaction R01771 (CK5_14370), as in step 4 of module M00018.
Step 7: O-Phospho-L-homoserine => L-Cystathionine. Reaction R13363. No gene is listed for this step.
Step 8: L-Cystathionine => L-Homocysteine. Reaction R01286. No gene is listed for this step.
Step 9: L-Homocysteine => L-Methionine. 5-Methyltetrahydrofolate + L-Homocysteine <=> Tetrahydrofolate + L-Methionine (R00946, EC 2.1.1.13). Catalysed by 5-methyltetrahydrofolate--homocysteine methyltransferase: CK5_13380, CK5_23710.

[Shikimate pathway, phosphoenolpyruvate + erythrose-4P => chorismate (module M00022, partly present)]
Step 1: Phosphoenolpyruvate + D-Erythrose 4-phosphate => 2-Dehydro-3-deoxy-D-arabino-heptonate 7-phosphate. Phosphoenolpyruvate + D-Erythrose 4-phosphate + H2O <=> 2-Dehydro-3-deoxy-D-arabino-heptonate 7-phosphate + Orthophosphate (R01826, EC 2.5.1.54). Catalysed by 3-deoxy-7-phosphoheptulonate synthase: CK5_07000, CK5_34950.
Step 2: 2-Dehydro-3-deoxy-D-arabino-heptonate 7-phosphate => 3-Dehydroquinate. 2-Dehydro-3-deoxy-D-arabino-heptonate 7-phosphate <=> 3-Dehydroquinate + Orthophosphate (R03083, EC 4.2.3.4). Catalysed by 3-dehydroquinate synthase: CK5_26580.
Step 3: 3-Dehydroquinate => 3-Dehydroshikimate. 3-Dehydroquinate <=> 3-Dehydroshikimate + H2O (R03084, EC 4.2.1.10). Catalysed by 3-dehydroquinate dehydratase I: CK5_17060.
Step 4: 3-Dehydroshikimate => Shikimate. Reaction R02413. No gene is listed for this step.
Step 5: Shikimate => Shikimate 3-phosphate. ATP + Shikimate <=> ADP + Shikimate 3-phosphate (R02412, EC 2.7.1.71). Catalysed by shikimate kinase: CK5_11100, CK5_16930, CK5_23310.
Step 6: Shikimate 3-phosphate => 5-O-(1-Carboxyvinyl)-3-phosphoshikimate. Phosphoenolpyruvate + Shikimate 3-phosphate <=> Orthophosphate + 5-O-(1-Carboxyvinyl)-3-phosphoshikimate (R03460, EC 2.5.1.19). Catalysed by 3-phosphoshikimate 1-carboxyvinyltransferase: CK5_25290.
Step 7: 5-O-(1-Carboxyvinyl)-3-phosphoshikimate => Chorismate. 5-O-(1-Carboxyvinyl)-3-phosphoshikimate <=> Chorismate + Orthophosphate (R01714, EC 4.2.3.5). Catalysed by chorismate synthase: CK5_24670.

[Phenylalanine biosynthesis, chorismate => phenylpyruvate => phenylalanine (module M00024, partly present)]
Step 1: Chorismate <=> Prephenate (R01715, EC 5.4.99.5). Catalysed by chorismate mutase: CK5_15800; chorismate mutase / prephenate dehydratase: CK5_29950.
Step 2: Prephenate => Phenylpyruvate. Prephenate <=> Phenylpyruvate + H2O + CO2 (R01373, EC 4.2.1.51). Catalysed by chorismate mutase / prephenate dehydratase: CK5_29950.
Step 3: Phenylpyruvate => L-Phenylalanine. L-Phenylalanine + 2-Oxoglutarate <=> Phenylpyruvate + L-Glutamate (R00694, EC 2.6.1.1, 2.6.1.9). Catalysed by histidinol-phosphate aminotransferase: CK5_16760; aspartate aminotransferase: CK5_15300.

[Tyrosine biosynthesis, chorismate => HPP => tyrosine (module M00025, partly present)]
Step 1: Chorismate => Prephenate. Reaction R01715 (CK5_15800, CK5_29950), as in step 1 of module M00024.
Step 2: Prephenate => 3-(4-Hydroxyphenyl)pyruvate. Prephenate + NAD+ <=> 3-(4-Hydroxyphenyl)pyruvate + CO2 + NADH + H+ (R01728, EC 1.3.1.12). Catalysed by prephenate dehydrogenase: CK5_25300.
Step 3: 3-(4-Hydroxyphenyl)pyruvate => L-Tyrosine. L-Tyrosine + 2-Oxoglutarate <=> 3-(4-Hydroxyphenyl)pyruvate + L-Glutamate (R00734, EC 2.6.1.1, 2.6.1.9). Catalysed by histidinol-phosphate aminotransferase: CK5_16760; aspartate aminotransferase: CK5_15300.

[Cysteine biosynthesis, methionine => cysteine (module M00609, partly present)]
Step 1: L-Methionine => S-Adenosyl-L-methionine. Orthophosphate + Diphosphate + S-Adenosyl-L-methionine <=> ATP + L-Methionine + H2O (R00177, EC 2.5.1.6). Catalysed by S-adenosylmethionine synthetase: CK5_11120.
Step 2: S-Adenosyl-L-methionine => S-Adenosyl-L-homocysteine. Reaction R10404. No gene is listed for this step.
Step 3: S-Adenosyl-L-homocysteine => S-Ribosyl-L-homocysteine. S-Adenosyl-L-homocysteine + H2O <=> S-Ribosyl-L-homocysteine + Adenine (R00194, EC 3.2.2.9). Catalysed by adenosylhomocysteine nucleosidase: CK5_02220, CK5_10360.
Step 4: S-Ribosyl-L-homocysteine => L-Homocysteine. S-Ribosyl-L-homocysteine <=> (S)-4,5-Dihydroxypentane-2,3-dione + L-Homocysteine (R01291, EC 4.4.1.21). Catalysed by S-ribosylhomocysteine lyase: CK5_30490.
Step 5: L-Homocysteine => L-Cystathionine. Reaction R10305. No gene is listed for this step.
Step 6: L-Cystathionine => L-Cysteine. Reaction R01001. No gene is listed for this step.

[Citrate cycle, first carbon oxidation, oxaloacetate => 2-oxoglutarate (module M00010, partly present)]
Step 1: Oxaloacetate + Acetyl-CoA => Citrate. Citrate + CoA <=> Acetyl-CoA + H2O + Oxaloacetate (R00351, EC 2.3.3.5). Catalysed by 2-methylcitrate synthase: CK5_18980, CK5_23290.
Step 2: Citrate => Isocitrate. Reaction R01325 then R01900 or R01324. No gene is listed for this step.
Step 3: Isocitrate => 2-Oxoglutarate. Isocitrate + NADP+ <=> Oxalosuccinate + NADPH + H+ (R01899, EC 1.1.1.42). Catalysed by isocitrate dehydrogenase: CK5_28010. Then: Oxalosuccinate <=> 2-Oxoglutarate + CO2 (R00268, EC 1.1.1.42). Catalysed by isocitrate dehydrogenase: CK5_28010. Alternatively: Isocitrate + NADP+ <=> 2-Oxoglutarate + CO2 + NADPH + H+ (R00267, EC 1.1.1.42). Catalysed by isocitrate dehydrogenase: CK5_28010.

[Further reactions]
L-2-Amino-6-oxoheptanedioate => meso-2,6-Diaminoheptanedioate. meso-2,6-Diaminoheptanedioate + NADP+ + H2O <=> L-2-Amino-6-oxoheptanedioate + Ammonia + NADPH + H+ (R02755, EC 1.4.1.16). Catalysed by diaminopimelate dehydrogenase: CK5_18050.
L-Threonine => 2-Oxobutanoate. L-Threonine <=> 2-Oxobutanoate + Ammonia (R00996, EC 4.3.1.19). Catalysed by threonine dehydratase: CK5_25040.
N-(5-Phospho-D-ribosyl)anthranilate <=> 1-(2-Carboxyphenylamino)-1-deoxy-D-ribulose 5-phosphate (R03509, EC 5.3.1.24). Catalysed by phosphoribosylanthranilate isomerase: CK5_32660.
1-(2-Carboxyphenylamino)-1-deoxy-D-ribulose 5-phosphate => Indoleglycerol phosphate. 1-(2-Carboxyphenylamino)-1-deoxy-D-ribulose 5-phosphate <=> Indoleglycerol phosphate + CO2 + H2O (R03508, EC 4.1.1.48). Catalysed by indole-3-glycerol phosphate synthase: CK5_32650.
Indoleglycerol phosphate => L-Tryptophan. L-Serine + Indoleglycerol phosphate <=> L-Tryptophan + D-Glyceraldehyde 3-phosphate + H2O (R02722, EC 4.2.1.20). Catalysed by tryptophan synthase alpha chain: CK5_32670.
(R)-2-Methylmalate => 2-Methylmaleate. (R)-2-Methylmalate <=> 2-Methylmaleate + H2O (R03896, EC 4.2.1.35). Catalysed by 3-isopropylmalate/(R)-2-methylmalate dehydratase large subunit: CK5_09540, CK5_09560; 3-isopropylmalate/(R)-2-methylmalate dehydratase small subunit: CK5_09520, CK5_09550.
2-Methylmaleate => D-erythro-3-Methylmalate. 2-Methylmaleate + H2O <=> D-erythro-3-Methylmalate (R03898, EC 4.2.1.35). Catalysed by 3-isopropylmalate/(R)-2-methylmalate dehydratase large subunit: CK5_09540, CK5_09560; 3-isopropylmalate/(R)-2-methylmalate dehydratase small subunit: CK5_09520, CK5_09550.
L-Arogenate => L-Phenylalanine. L-Arogenate <=> L-Phenylalanine + H2O + CO2 (R00691, EC 4.2.1.51). Catalysed by chorismate mutase / prephenate dehydratase: CK5_29950.
D-Ribose 5-phosphate => 5-Phospho-alpha-D-ribose 1-diphosphate. ATP + D-Ribose 5-phosphate <=> AMP + 5-Phospho-alpha-D-ribose 1-diphosphate (R01049, EC 2.7.6.1). Catalysed by ribose-phosphate pyrophosphokinase: CK5_02390, CK5_28800.
alpha-Isopropylmalate => (2R,3S)-3-Isopropylmalate. (2R,3S)-3-Isopropylmalate <=> alpha-Isopropylmalate (R10170, EC 4.2.1.33). Catalysed by 3-isopropylmalate/(R)-2-methylmalate dehydratase large subunit: CK5_09540, CK5_09560; 3-isopropylmalate/(R)-2-methylmalate dehydratase small subunit: CK5_09520, CK5_09550.
L-Aspartate <=> Oxaloacetate. L-Aspartate + 2-Oxoglutarate <=> Oxaloacetate + L-Glutamate (R00355, EC 2.6.1.1). Catalysed by aspartate aminotransferase: CK5_15300.
L-Aspartate => L-Asparagine. ATP + L-Aspartate + Ammonia <=> AMP + Diphosphate + L-Asparagine (R00483, EC 6.3.1.1). Catalysed by aspartate--ammonia ligase: CK5_17230.
L-Aspartate => L-Asparagine. ATP + L-Aspartate + L-Glutamine + H2O <=> AMP + Diphosphate + L-Asparagine + L-Glutamate (R00578, EC 6.3.5.4). Catalysed by asparagine synthase (glutamine-hydrolysing): CK5_27480.
L-Glutamate => L-Glutamine. ATP + L-Glutamate + Ammonia <=> ADP + Orthophosphate + L-Glutamine (R00253, EC 6.3.1.2). Catalysed by glutamine synthetase: CK5_21550, CK5_31420, CK5_31560.
L-Glutamine => L-Glutamate. 2 L-Glutamate + NADP+ <=> L-Glutamine + 2-Oxoglutarate + NADPH + H+ (R00114, EC 1.4.1.13). Catalysed by glutamate synthase (NADPH) large chain: CK5_31530; glutamate synthase (NADPH) small chain: CK5_27910, CK5_31520.
L-Threonine <=> Glycine. L-Threonine <=> Glycine + Acetaldehyde (R00751, EC 4.1.2.48). Catalysed by threonine aldolase: CK5_10870.
L-Serine => Pyruvate. L-Serine <=> Pyruvate + Ammonia (R00220, EC 4.3.1.17, 4.3.1.19). Catalysed by L-serine dehydratase: CK5_31890, CK5_31900; threonine dehydratase: CK5_25040.
2-Oxoglutarate <=> L-Glutamate. L-Alanine + 2-Oxoglutarate <=> Pyruvate + L-Glutamate (R00258, EC 2.6.1.2). Catalysed by alanine-synthesizing transaminase: CK5_23280.
(S)-1-Pyrroline-5-carboxylate => L-Proline. L-Proline + NAD+ <=> (S)-1-Pyrroline-5-carboxylate + NADH + H+ (R01248, EC 1.5.1.2). Catalysed by pyrroline-5-carboxylate reductase: CK5_32780.
O-Phospho-L-serine => L-Cysteine. O-Phospho-L-serine + Hydrogen sulfide <=> L-Cysteine + Orthophosphate (R07274, EC 2.5.1.47). Catalysed by cysteine synthase: CK5_24170.
L-Histidinol => L-Histidine. L-Histidinol + 2 NAD+ + H2O <=> L-Histidine + 2 NADH + 2 H+ (R01158, EC 1.1.1.23). Catalysed by histidinol dehydrogenase: CK5_26350.
L-Leucine <=> 4-Methyl-2-oxopentanoate. L-Leucine + 2-Oxoglutarate <=> 4-Methyl-2-oxopentanoate + L-Glutamate (R01090, EC 2.6.1.42). Catalysed by branched-chain amino acid aminotransferase: CK5_02980.

[Modules complete in this genome]
Lysine biosynthesis, DAP dehydrogenase pathway, aspartate => lysine (M00526)
Lysine biosynthesis, DAP aminotransferase pathway, aspartate => lysine (M00527)
Valine/isoleucine biosynthesis, pyruvate => valine / 2-oxobutanoate => isoleucine (M00019)
Serine biosynthesis, glycerate-3P => serine (M00020)
Cysteine biosynthesis, serine => cysteine (M00021)
Histidine biosynthesis, PRPP => histidine (M00026)
Ornithine biosynthesis, glutamate => ornithine (M00028)
Formaldehyde assimilation, ribulose monophosphate pathway (M00345)
Glycolysis, core module involving three-carbon compounds (M00002)
PRPP biosynthesis, ribose-5P => PRPP (M00005)
Pentose phosphate pathway, non-oxidative phase, fructose-6P => ribose-5P (M00007)
Proline biosynthesis, glutamate => proline (M00015)
Threonine biosynthesis, aspartate => homoserine => threonine (M00018)
Isoleucine biosynthesis, threonine => 2-oxobutanoate => isoleucine (M00570)
Arginine biosynthesis, ornithine => arginine (M00844)
